# Cardiolipin Biosynthesis CL(i-12:0/i-18:0/i-19:0/22:0) (PW551111)

Organism: Mus musculus
Category: Metabolic
Propagated by homology from PW481174

## Description
Cardiolipin (CL) is an important component of the inner mitochondrial membrane where it constitutes about 20% of the total lipid composition. It is essential for the optimal function of numerous enzymes that are involved in mitochondrial energy metabolism (Wikipedia). Cardiolipin biosynthesis occurs mainly in the mitochondria, but there also exists an alternative synthesis route for CDP-diacylglycerol that takes place in the endoplasmic reticulum. This second route may supplement this pathway. All membrane-localized enzymes are coloured dark green in the image. First, dihydroxyacetone phosphate (or glycerone phosphate) from glycolysis is used by the cytosolic enzyme glycerol-3-phosphate dehydrogenase [NAD(+)] to synthesize sn-glycerol 3-phosphate. Second, the mitochondrial outer membrane enzyme glycerol-3-phosphate acyltransferase esterifies an acyl-group to the sn-1 position of sn-glycerol 3-phosphate to form 1-acyl-sn-glycerol 3-phosphate (lysophosphatidic acid or LPA). Third, the enzyme 1-acyl-sn-glycerol-3-phosphate acyltransferase converts LPA into phosphatidic acid (PA or 1,2-diacyl-sn-glycerol 3-phosphate) by esterifying an acyl-group to the sn-2 position of the glycerol backbone. PA is then transferred to the inner mitochondrial membrane to continue cardiolipin synthesis. Fourth, magnesium-dependent phosphatidate cytidylyltransferase catalyzes the conversion of PA into CDP-diacylglycerol. Fifth, CDP-diacylglycerol--glycerol-3-phosphate 3-phosphatidyltransferase synthesizes phosphatidylglycerophosphate (PGP). Sixth, phosphatidylglycerophosphatase and protein-tyrosine phosphatase dephosphorylates PGP to form phosphatidylglycerol (PG). Last, cardiolipin synthase catalyzes the synthesis of cardiolipin by transferring a phosphatidyl group from a second CDP-diacylglycerol to PG. It requires a divalent metal cation cofactor.

## Reactions among these elements
1. Dihydroxyacetone phosphate + NADH => Glycerol 3-phosphate + NAD; enzyme: Glycerol-3-phosphate dehydrogenase [NAD(+)], cytoplasmic (Gpd1)
2. Isododecanoyl-CoA + Glycerol 3-phosphate => Coenzyme A + LysoPA(i-12:0/0:0); enzyme: Glycerol-3-phosphate acyltransferase
3. LysoPA(i-12:0/0:0) + Isooctadecanoyl-CoA => PA(i-12:0/i-18:0) + Coenzyme A; enzyme: 1-Acyl-sn-glycerol-3-phosphate acyltransferase epsilon
4. Cytidine triphosphate + PA(i-12:0/i-18:0) => Pyrophosphate + CDP-DG(i-12:0/i-18:0); enzyme: Phosphatidate cytidylyltransferase 2
5. CDP-DG(i-12:0/i-18:0) + Glycerol 3-phosphate => PGP(i-12:0/i-18:0) + Cytidine monophosphate; enzyme: CDP-diacylglycerol--glycerol-3-phosphate 3-phosphatidyltransferase, mitochondrial

## Proteins
Glycerol-3-phosphate dehydrogenase [NAD(+)], cytoplasmic (Gpd1, P13707); Glycerol-3-phosphate dehydrogenase [NAD(+)], cytoplasmic (Gpd1, Q5DTS5); 1-Acyl-sn-glycerol-3-phosphate acyltransferase epsilon (Agpat5, Q9D1E8); 1-acyl-sn-glycerol-3-phosphate acyltransferase epsilon (Agpat5, Q8CGN6); Phosphatidate cytidylyltransferase 2 (Cds2, Q99L43); Phosphatidate cytidylyltransferase 2 (Cds2, Q6NSU1); CDP-diacylglycerol--glycerol-3-phosphate 3-phosphatidyltransferase, mitochondrial (Pgs1, Q8BHF7); CDP-diacylglycerol--glycerol-3-phosphate 3-phosphatidyltransferase, mitochondrial (Pgs1, Q8R4R7); Phosphatidylglycerophosphatase and protein-tyrosine phosphatase 1 (Ptpmt1, Q66GT5); Phosphatidylglycerophosphatase and protein-tyrosine phosphatase 1 (Ptpmt1, Q9D622); Glycerol-3-phosphate acyltransferase; Cardiolipin synthase

## Genes in the diagram
Gpam, Crls1

## Metabolites
CDP-DG(i-12:0/i-18:0); Coenzyme A; Cytidine monophosphate; Cytidine triphosphate; Dihydroxyacetone phosphate; Glycerol 3-phosphate; Hydrogen Ion; Isododecanoyl-CoA; Isooctadecanoyl-CoA; LysoPA(i-12:0/0:0); NAD; NADH; PA(i-12:0/i-18:0); PG(16:0/16:0); PGP(i-12:0/i-18:0); Phosphate; Pyrophosphate; Water